Chloroalkane and chloroalkene degradation in an organism or community that the file does not name
Subsystem of model_bp1 (SystemsBioinformatics/pub-data), a genome-scale metabolic model of an organism or community that the file does not name. It holds 14 reactions and 7 genes.

- Chloroacetaldehyde + NAD+ + H2O ⇌ Chloroacetic acid + H+ + NADH in the C 00001. R05286 (Chloroacetaldehyde+NAD++H2O<=>Chloroaceticacid+NADH+H+), encoded by BP0360 or BP2157. KEGG R05286.
- Chloroacetic acid + H2O ⇌ Hydrochloric acid + Glycolate in the C 00001. R05287 (Chloroaceticacid+H2O<=>Glycolate+Hydrochloricacid), encoded by BP2017 or BP0523. KEGG R05287.
- cis-1,3-Dichloropropene + H2O ⇌ cis-3-Chloro-2-propene-1-ol + Hydrochloric acid in the C 00001. R05368 (cis-1,3-Dichloropropene+H2O<=>cis-3-Chloro-2-propene-1-ol+Hydrochloricacid), encoded by BP3096. KEGG R05368.
- 1,2-Dichloroethane + H2O ⇌ 2-Chloroethanol + Hydrochloric acid in the C 00001. R05284 (1,2-Dichloroethane+H2O<=>2-Chloroethanol+Hydrochloricacid), encoded by BP3096. KEGG R05284.
- trans-1,3-Dichloropropene + H2O ⇌ trans-3-Chloro-2-propene-1-ol + Hydrochloric acid in the C 00001. R05367 (trans-1,3-Dichloropropene+H2O<=>trans-3-Chloro-2-propene-1-ol+Hydrochloricacid), encoded by BP3096. KEGG R05367.
- trans-3-Chloro-2-propene-1-ol + NAD+ ⇌ H+ + NADH + trans-3-Chloroallyl aldehyde in the C 00001. R05233 (trans-3-Chloro-2-propene-1-ol+NAD+<=>trans-3-Chloroallylaldehyde+NADH+H+), encoded by BP2820 or BP2601. KEGG R05233.
- H2O + trans-3-Chloroallyl aldehyde ⇌ 2 H+ + trans-3-Chloroacrylic acid in the C 00001. R05237 (trans-3-Chloroallylaldehyde+H2O<=>trans-3-Chloroacrylicacid+2H+), encoded by BP0360 or BP2157. KEGG R05237.
- cis-3-Chloro-2-propene-1-ol + NAD+ ⇌ H+ + NADH + cis-3-Chloroallyl aldehyde in the C 00001. R05234 (cis-3-Chloro-2-propene-1-ol+NAD+<=>cis-3-Chloroallylaldehyde+NADH+H+), encoded by BP2820 or BP2601. KEGG R05234.
- H2O + cis-3-Chloroallyl aldehyde ⇌ 2 H+ + cis-3-Chloroacrylic acid in the C 00001. R05238 (cis-3-Chloroallylaldehyde+H2O<=>cis-3-Chloroacrylicacid+2H+), encoded by BP0360 or BP2157. KEGG R05238.
- Trichloroethanol ⇌ Chloral in the C 00001. R09149 (Trichloroethanol<=>Chloral), no gene assigned. KEGG R09149.
- TCE epoxide ⇌ CO in the C 00001. R09142 (TCEepoxide<=>CO), no gene assigned. KEGG R09142.
- TCE epoxide ⇌ Dichloroacetate in the C 00001. R09143 (TCEepoxide<=>Dichloroacetate), no gene assigned. KEGG R09143.
- TCE epoxide ⇌ Formate in the C 00001. R09145 (TCEepoxide<=>Formate), no gene assigned. KEGG R09145.
- TCE epoxide ⇌ Glyoxylate in the C 00001. R09144 (TCEepoxide<=>Glyoxylate), no gene assigned. KEGG R09144.

Genes: BP0360, BP2157, BP2017, BP0523, BP3096, BP2820, BP2601